Nitrogen metabolism in Synechocystis sp. PCC 6803
Subsystem of Result_Synechocystis_iJN678 (ankueken/SCC), a genome-scale metabolic model of Synechocystis sp. PCC 6803. It holds 13 reactions and 13 genes.

1. Carbamate kinase, EC 2.7.2.2
   ATP + CO2 + Ammonium -> ADP + 2 H+ + Carbamoyl phosphate  (cytosol)
   Genes: sll0573

2. glycine cleavage system, cytosol, EC 2.1.2.10
   NADH + CO2 + Ammonium + 5,10-Methylenetetrahydrofolate -> NAD+ + 5,6,7,8-Tetrahydrofolate + Glycine  (cytosol)
   Genes: sll0171

3. ferredoxin-nitrate reductase, EC 1.7.7.2
   2 H+ + 2 Reduced ferredoxin + Nitrate -> H2O + 2 Oxidized ferredoxin + Nitric acid  (cytosol)
   Genes: sll1454

4. Ferredoxin-Nitrite Reductase, EC 1.7.7.1
   8 H+ + 6 Reduced ferredoxin + Nitric acid -> 2 H2O + Ammonium + 6 Oxidized ferredoxin  (cytosol)
   Genes: slr0898

5. Cyanate aminohydrolase, EC 1.3.1.83
   3 H+ + Bicarbonate + Cyanate -> 2 CO2 + Ammonium  (cytosol)
   Genes: slr0899

6. L-asparaginase, EC 3.5.1.1
   H2O + L-Asparagine -> L-Aspartate + Ammonium  (cytosol)
   Genes: sll0422

7. asparagine synthase (glutamine-hydrolysing), EC 6.3.5.4
   ATP + H2O + L-Glutamine + L-Aspartate -> H+ + Diphosphate + L-Glutamate + AMP + L-Asparagine  (cytosol)

8. glutamine synthetase, EC 6.3.1.2
   ATP + L-Glutamate + Ammonium -> ADP + H+ + Phosphate + L-Glutamine  (cytosol)
   Genes: (slr0288) or (slr1756)

9. L-glutamate ferredoxin oxidoreductase, EC 1.4.7.1
   2 H+ + 2-Oxoglutarate + L-Glutamine + 2 Reduced ferredoxin -> 2 L-Glutamate + 2 Oxidized ferredoxin  (cytosol)
   Genes: sll1499

10. glutamate dehydrogenase (NADP), EC 1.4.1.4
   H2O + NADP+ + L-Glutamate -> H+ + NADPH + 2-Oxoglutarate + Ammonium  (cytosol)
   Genes: slr0710

11. glutamate dehydrogenase (NADP), EC 1.4.1.4
   H+ + NADPH + 2-Oxoglutarate + Ammonium -> H2O + NADP+ + L-Glutamate  (cytosol)
   Genes: slr0710

12. glutamate synthase (NADH2), EC 1.4.1.14
   H+ + NADH + 2-Oxoglutarate + L-Glutamine -> NAD+ + 2 L-Glutamate  (cytosol)
   Genes: sll1502 and sll1027

13. glutaminase, EC 3.5.1.2
   H2O + L-Glutamine -> L-Glutamate + Ammonium  (cytosol)
   Genes: slr2079